Aliivibrio_salmonicida_A_A32_bc76_testmultiplegenomes (TheMEMOLab/SalmonMicrobialGenomeAtlas_SMGA), a genome-scale metabolic model of Aliivibrio salmonicida: subsystems with one or two reactions
The model file names no subsystems; reactions are grouped by the subsystem or pathway that their identifiers have in BiGG, VMH, KEGG or MetaCyc, so a group may be only a fragment of its pathway.

(aminomethyl)phosphonate degradation
- H2O + Diphosphate => H+ + 2 Phosphate in the cytosol. diphosphate phosphohydrolase (EC 3.6.1.1), encoded by Aliivibrio_salmonicida_A_A32_bc76__testmultiplegenomes.RAST.CDS.3132.

iron reduction and absorption
- H+ + NAD+ + 2 Fe2+ <=> NADH + 2 Iron (Fe3+) in the cytosol. Fe2 plus NAD plus oxidoreductase (EC 1.16.1.7), encoded by unknown gene.

pyruvate fermentation to acetate and lactate I
- Pyruvate + NAD+ + CoA => CO2 + NADH + Acetyl-CoA in the cytosol. pyruvate NAD plus 2 oxidoreductase CoA acetylating (EC 1.2.1.-, 1.2.1.M10, 1.2.4.1), encoded by Aliivibrio_salmonicida_A_A32_bc76__testmultiplegenomes.RAST.CDS.2569 or Aliivibrio_salmonicida_A_A32_bc76__testmultiplegenomes.RAST.CDS.2452 or Aliivibrio_salmonicida_A_A32_bc76__testmultiplegenomes.RAST.CDS.2450 or Aliivibrio_salmonicida_A_A32_bc76__testmultiplegenomes.RAST.CDS.2451.

Taurine and hypotaurine metabolism
- Phosphate + Acetyl-CoA <=> CoA + Acetyl phosphate in the cytosol. acetyl CoA phosphate acetyltransferase (EC 2.3.1.8), encoded by Aliivibrio_salmonicida_A_A32_bc76__testmultiplegenomes.RAST.CDS.1979.
- ATP + Acetate <=> ADP + Acetyl phosphate in the cytosol. ATP acetate phosphotransferase (EC 2.7.2.1, 2.7.2.15), encoded by Aliivibrio_salmonicida_A_A32_bc76__testmultiplegenomes.RAST.CDS.1978 or Aliivibrio_salmonicida_A_A32_bc76__testmultiplegenomes.RAST.CDS.3024.

superoxide radicals degradation
- O2 + Hydrogen peroxide => 2 H+ + 2 Superoxide anion in the cytosol. superoxide superoxide oxidoreductase (EC 1.15.1.1), encoded by (Aliivibrio_salmonicida_A_A32_bc76__testmultiplegenomes.RAST.CDS.3438 or Aliivibrio_salmonicida_A_A32_bc76__testmultiplegenomes.RAST.CDS.3461) or Aliivibrio_salmonicida_A_A32_bc76__testmultiplegenomes.RAST.CDS.1880.

D-Alanine metabolism
- L-Alanine <=> D-Alanine in the cytosol. alanine racemase (EC 5.1.1.1), encoded by Aliivibrio_salmonicida_A_A32_bc76__testmultiplegenomes.RAST.CDS.268 or Aliivibrio_salmonicida_A_A32_bc76__testmultiplegenomes.RAST.CDS.1051.
- ATP + 2 D-Alanine => H+ + ADP + Phosphate + D-Alanyl-D-alanine in the cytosol. D alanine D alanine ligase ADP forming (EC 6.3.2.4), encoded by Aliivibrio_salmonicida_A_A32_bc76__testmultiplegenomes.RAST.CDS.3236 or Aliivibrio_salmonicida_A_A32_bc76__testmultiplegenomes.RAST.CDS.3235.

Carbon fixation pathways in prokaryotes
- H+ + FAD + Succinate => Fumarate + FADH2 in the cytosol. Succinate acceptor oxidoreductase (EC 1.3.99.1), encoded by Aliivibrio_salmonicida_A_A32_bc76__testmultiplegenomes.RAST.CDS.825 or Aliivibrio_salmonicida_A_A32_bc76__testmultiplegenomes.RAST.CDS.824 or Aliivibrio_salmonicida_A_A32_bc76__testmultiplegenomes.RAST.CDS.2605 or Aliivibrio_salmonicida_A_A32_bc76__testmultiplegenomes.RAST.CDS.2606.
- NADPH + Propenoyl-CoA <=> NADP+ + Propanoyl-CoA in the cytosol. propanoyl CoA NADP plus 2 oxidoreductase (EC 1.3.1.-, 1.3.1.84), encoded by Aliivibrio_salmonicida_A_A32_bc76__testmultiplegenomes.RAST.CDS.14.

Phosphonate and phosphinate metabolism
- Pyruvate + 2 Aminoethyl phosphonate <=> L-Alanine + ppaca in the cytosol. 2 Aminoethylphosphonate pyruvate aminotransferase (EC 2.6.1.37), encoded by Aliivibrio_salmonicida_A_A32_bc76__testmultiplegenomes.RAST.CDS.2861.
- H2O + ppaca => H+ + Phosphate + Acetaldehyde in the cytosol. 2 Phosphonoacetaldehyde phosphonohydrolase (EC 3.11.1.1), encoded by Aliivibrio_salmonicida_A_A32_bc76__testmultiplegenomes.RAST.CDS.2859.

pentose phosphate pathway (oxidative branch) I
- NADP+ + D-Glucose 6-phosphate => H+ + NADPH + 6-phospho-D-glucono-1,5-lactone in the cytosol. D glucose 6 phosphate NADP plus 1 oxidoreductase (EC 1.1.1.363, 1.1.1.49), encoded by Aliivibrio_salmonicida_A_A32_bc76__testmultiplegenomes.RAST.CDS.3181.

beta-Alanine metabolism
- 2 H+ + NADH + Beta-Alanine <=> H2O + NAD+ + Beta-Aminopropion aldehyde in the cytosol. 3 aminopropanal NAD plus oxidoreductase (EC 1.2.1.-, 1.2.1.19, 1.2.1.3), encoded by Aliivibrio_salmonicida_A_A32_bc76__testmultiplegenomes.RAST.CDS.130 or Aliivibrio_salmonicida_A_A32_bc76__testmultiplegenomes.RAST.CDS.892 or Aliivibrio_salmonicida_A_A32_bc76__testmultiplegenomes.RAST.CDS.1670.
- ATP + Beta-Alanine + pant_R => 2 H+ + Diphosphate + AMP + pnto_R in the cytosol. Pantoate beta alanine ligase AMP forming (EC 6.3.2.1), encoded by Aliivibrio_salmonicida_A_A32_bc76__testmultiplegenomes.RAST.CDS.2443.

glycerol degradation V
- Phosphoenolpyruvate + Dihydroxyacetone <=> Pyruvate + Dihydroxyacetone phosphate in the cytosol. Phosphoenolpyruvate glycerone phosphotransferase (EC 2.7.1.121), encoded by Aliivibrio_salmonicida_A_A32_bc76__testmultiplegenomes.RAST.CDS.2178.

Inositol phosphate metabolism
- H2O + 1D-myo-Inositol 1-phosphate => Phosphate + Myo-Inositol in the cytosol. 1D myo Inositol 1 phosphate phosphohydrolase (EC 3.1.3.25), encoded by Aliivibrio_salmonicida_A_A32_bc76__testmultiplegenomes.RAST.CDS.604.
- H2O + 1D-myo-Inositol 4-phosphate => Phosphate + Myo-Inositol in the cytosol. 1D myo Inositol 4 phosphate phosphohydrolase (EC 3.1.3.25), encoded by Aliivibrio_salmonicida_A_A32_bc76__testmultiplegenomes.RAST.CDS.604.

Butanoate metabolism
- ATP + CoA + Acetoacetate => H+ + Diphosphate + AMP + Acetoacetyl-CoA in the cytosol. Acetoacetate CoA ligase AMP forming (EC 6.2.1.16), encoded by Aliivibrio_salmonicida_A_A32_bc76__testmultiplegenomes.RAST.CDS.516 or Aliivibrio_salmonicida_A_A32_bc76__testmultiplegenomes.RAST.CDS.863 or Aliivibrio_salmonicida_A_A32_bc76__testmultiplegenomes.RAST.CDS.2534 or Aliivibrio_salmonicida_A_A32_bc76__testmultiplegenomes.RAST.CDS.2526.

superpathway of (Kdo)2-lipid A biosynthesis
- D-Arabinose 5-phosphate <=> D-Ribulose 5-phosphate in the cytosol. D arabinose 5 phosphate aldose ketose isomerase (EC 5.3.1.13), encoded by Aliivibrio_salmonicida_A_A32_bc76__testmultiplegenomes.RAST.CDS.376.

sedoheptulose bisphosphate bypass
- ATP + Sedoheptulose 7-phosphate => H+ + ADP + Sedoheptulose 1,7-bisphosphate in the cytosol. ATP Sedoheptulose 7 phosphate 1 phosphotransferase (EC 2.7.1.11), encoded by Aliivibrio_salmonicida_A_A32_bc76__testmultiplegenomes.RAST.CDS.2609.

L-lysine biosynthesis I
- Pyruvate + L-Aspartate 4-semialdehyde => 2 H2O + H+ + 2,3-Dihydrodipicolinate in the cytosol. L Aspartate 4 semialdehyde hydro lyase adding pyruvate and cyclizing (EC 4.2.1.52), encoded by Aliivibrio_salmonicida_A_A32_bc76__testmultiplegenomes.RAST.CDS.2204.

Aminobenzoate degradation
- H2O + 4-nitrophenyl phosphate(2-) => Phosphate + 4-Nitrophenol in the cytosol. 4 Nitrophenyl phosphate phosphohydrolase (EC 3.1.3.1, 3.1.3.2, 3.1.3.41), encoded by Aliivibrio_salmonicida_A_A32_bc76__testmultiplegenomes.RAST.CDS.1257 or Aliivibrio_salmonicida_A_A32_bc76__testmultiplegenomes.RAST.CDS.1679.

Biosynthesis of siderophore group nonribosomal peptides
- H2O + Isochorismate => Pyruvate + 2,3-Dihydro-2,3-dihydroxybenzoate in the cytosol. Isochorismate pyruvate hydrolase (EC 3.3.2.1), encoded by Aliivibrio_salmonicida_A_A32_bc76__testmultiplegenomes.RAST.CDS.4065.

Cyanoamino acid metabolism
- L-Glutamate + L-3-Cyanoalanine <=> H2O + Gamma-Glutamyl-beta-cyanoalanine in the cytosol. 5 Glutamyl peptide amino acid 5 glutamyltransferase (EC 2.3.2.2), encoded by Aliivibrio_salmonicida_A_A32_bc76__testmultiplegenomes.RAST.CDS.3866.

Tryptophan metabolism
- 2 Amino 3 carboxymuconate semialdehyde => H2O + Quinolinate in the cytosol. R04293, encoded by unknown gene.

Tyrosine metabolism
- 5cm2hmu <=> 5c2o3ed in the cytosol. 5 Carboxymethyl 2 hydroxymuconate delta2 delta4 2 oxo delta3 isomerase (EC 5.3.3.10), encoded by Aliivibrio_salmonicida_A_A32_bc76__testmultiplegenomes.RAST.CDS.175.

rubber biosynthesis
- Isopentenyl diphosphate + Farnesyl diphosphate => H+ + Diphosphate + Trans,trans,cis-Geranylgeranyl diphosphate in the cytosol. Farnesyl diphosphate Isopentenyl diphosphate farnesyl cistransferase (EC 2.5.1.-), encoded by Aliivibrio_salmonicida_A_A32_bc76__testmultiplegenomes.RAST.CDS.2245.

superpathway of purine nucleotides de novo biosynthesis II
- ATP + Formate + N1-(5-Phospho-D-ribosyl)glycinamide => H+ + ADP + Phosphate + N2-Formyl-N1-(5-phospho-D-ribosyl)glycinamide in the cytosol. glycinamide ribonucleotide transformylase (EC 2.1.2.-), encoded by Aliivibrio_salmonicida_A_A32_bc76__testmultiplegenomes.RAST.CDS.1137.

formaldehyde oxidation II (glutathione-dependent)
- NADP+ + Hydroxymethylglutathione <=> H+ + NADPH + S-Formylglutathione in the cytosol. S hydroxymethylglutathione NADP plus oxidoreductase (EC 1.1.1.284), encoded by Aliivibrio_salmonicida_A_A32_bc76__testmultiplegenomes.RAST.CDS.631.

adenosylcobalamin biosynthesis II (aerobic)
- S-Adenosyl-L-methionine + Uroporphyrinogen III <=> H+ + S-Adenosyl-L-homocysteine + pre1 in the cytosol. S adenosyl L methionine uroporphyrinogen III C methyltransferase (EC 2.1.1.107), encoded by Aliivibrio_salmonicida_A_A32_bc76__testmultiplegenomes.RAST.CDS.782.
- S-Adenosyl-L-methionine + pre1 <=> S-Adenosyl-L-homocysteine + Dihydrosirohydrochlorin in the cytosol. S adenosyl L methionine precorrin 1 C methyltransferase (EC 2.1.1.107), encoded by Aliivibrio_salmonicida_A_A32_bc76__testmultiplegenomes.RAST.CDS.782.

ophiobolin F biosynthesis
- Isopentenyl diphosphate + Geranylgeranyl diphosphate => H+ + Diphosphate + All trans Pentaprenyl diphosphate in the cytosol. geranylgeranyl diphosphate isopentenyl diphosphate transtransferase (EC 2.5.1.81), encoded by Aliivibrio_salmonicida_A_A32_bc76__testmultiplegenomes.RAST.CDS.243.

glycerol degradation I
- Glycerol [cytosol] <=> Glycerol [extracellular space]. RXN0 1683cemaizeexpGLYCEROL, encoded by Aliivibrio_salmonicida_A_A32_bc76__testmultiplegenomes.RAST.CDS.3608.

long-chain fatty acid activation
- ATP + CoA + Tetradecanoate (n-C14:0) => H+ + Diphosphate + AMP + Tetradecanoyl-CoA (n-C14:0CoA) in the cytosol. acyl coenzyme A ligase (EC 6.2.1.3), encoded by Aliivibrio_salmonicida_A_A32_bc76__testmultiplegenomes.RAST.CDS.863 or Aliivibrio_salmonicida_A_A32_bc76__testmultiplegenomes.RAST.CDS.516 or Aliivibrio_salmonicida_A_A32_bc76__testmultiplegenomes.RAST.CDS.2534 or Aliivibrio_salmonicida_A_A32_bc76__testmultiplegenomes.RAST.CDS.2526.
- ATP + CoA + Octadecanoate (n-C18:0) => H+ + Diphosphate + AMP + Stearoyl-CoA (n-C18:0CoA) in the cytosol. acyl coenzyme A ligase (EC 6.2.1.3), encoded by Aliivibrio_salmonicida_A_A32_bc76__testmultiplegenomes.RAST.CDS.516 or Aliivibrio_salmonicida_A_A32_bc76__testmultiplegenomes.RAST.CDS.863 or Aliivibrio_salmonicida_A_A32_bc76__testmultiplegenomes.RAST.CDS.2534 or Aliivibrio_salmonicida_A_A32_bc76__testmultiplegenomes.RAST.CDS.2526.

S-adenosyl-L-methionine cycle I
- S-Ribosyl-L-homocysteine => 4,5-dihydroxy-2,3-pentanedione + L-Homocysteine in the cytosol. S ribosylhomocysteine lyase (EC 4.4.1.21), encoded by Aliivibrio_salmonicida_A_A32_bc76__testmultiplegenomes.RAST.CDS.530.

9-decynoate biosynthesis
- ATP + ACP + Decanoate (n-C10:0) => H+ + Diphosphate + AMP + Decanoyl-ACP (n-C10:0ACP) in the cytosol. acyl acyl carrier protein synthetase n C10 0 (EC 6.2.1.20), encoded by Aliivibrio_salmonicida_A_A32_bc76__testmultiplegenomes.RAST.CDS.1969 or Aliivibrio_salmonicida_A_A32_bc76__testmultiplegenomes.RAST.CDS.1998.

L-ascorbate degradation I (bacterial, anaerobic)
- L-Ascorbate [extracellular space] + Phosphoenolpyruvate [cytosol] <=> Pyruvate [cytosol] + L-ascorbate-6-phosphate [cytosol]. RXN0 2461cp, encoded by Aliivibrio_salmonicida_A_A32_bc76__testmultiplegenomes.RAST.CDS.2849.

ATP biosynthesis
- ADP [cytosol] + Phosphate [cytosol] + 4 H+ [extracellular space] <=> ATP [cytosol] + H2O [cytosol] + 3 H+ [cytosol]. F1 ATPase (EC 3.6.3.14, 7.1.2.2), encoded by Aliivibrio_salmonicida_A_A32_bc76__testmultiplegenomes.RAST.CDS.2820 or Aliivibrio_salmonicida_A_A32_bc76__testmultiplegenomes.RAST.CDS.2821 or (Aliivibrio_salmonicida_A_A32_bc76__testmultiplegenomes.RAST.CDS.2818 and Aliivibrio_salmonicida_A_A32_bc76__testmultiplegenomes.RAST.CDS.2815 and Aliivibrio_salmonicida_A_A32_bc76__testmultiplegenomes.RAST.CDS.2823 and Aliivibrio_salmonicida_A_A32_bc76__testmultiplegenomes.RAST.CDS.2817 and Aliivibrio_salmonicida_A_A32_bc76__testmultiplegenomes.RAST.CDS.2819 and Aliivibrio_salmonicida_A_A32_bc76__testmultiplegenomes.RAST.CDS.2816) or Aliivibrio_salmonicida_A_A32_bc76__testmultiplegenomes.RAST.CDS.2822.

superpathway of histidine, purine, and pyrimidine biosynthesis
- dhor_S + Ubiquinone-8 => Orotate + Ubiquinol-8 in the cytosol. S dihydroorotate quinone oxidoreductase (EC 1.3.3.1, 1.3.5.2), encoded by Aliivibrio_salmonicida_A_A32_bc76__testmultiplegenomes.RAST.CDS.1452.

sporopollenin precursors biosynthesis
- H2O + Dodecanoyl-CoA (n-C12:0CoA) => H+ + CoA + Dodecanoate (n-C12:0) in the cytosol. lauroyl CoA hydrolase (EC 3.1.2.2), encoded by Aliivibrio_salmonicida_A_A32_bc76__testmultiplegenomes.RAST.CDS.1008.

Biosynthesis of unsaturated fatty acids
- H2O + Stearoyl-CoA (n-C18:0CoA) => H+ + CoA + Octadecanoate (n-C18:0) in the cytosol. Stearoyl CoA hydrolase (EC 3.1.2.2), encoded by Aliivibrio_salmonicida_A_A32_bc76__testmultiplegenomes.RAST.CDS.1008.

glycerol-3-phosphate to cytochrome bo oxidase electron transfer
- Glycerol 3-phosphate + Ubiquinone-8 => Dihydroxyacetone phosphate + Ubiquinol-8 in the cytosol. sn glycerol 3 phosphate ubiquinone 8 oxidoreductase (EC 1.1.5.3, 1.1.99.5), encoded by (Aliivibrio_salmonicida_A_A32_bc76__testmultiplegenomes.RAST.CDS.3604 or Aliivibrio_salmonicida_A_A32_bc76__testmultiplegenomes.RAST.CDS.3605) or Aliivibrio_salmonicida_A_A32_bc76__testmultiplegenomes.RAST.CDS.3599 or (Aliivibrio_salmonicida_A_A32_bc76__testmultiplegenomes.RAST.CDS.3597 and Aliivibrio_salmonicida_A_A32_bc76__testmultiplegenomes.RAST.CDS.3598).
- Glycerol 3-phosphate + 2-Demethylmenaquinone 8 => Dihydroxyacetone phosphate + 2-Demethylmenaquinol 8 in the cytosol. anaerobic glycerol 3 phosphate dehydrogenase (EC 1.1.5.3, 1.1.99.5), encoded by (Aliivibrio_salmonicida_A_A32_bc76__testmultiplegenomes.RAST.CDS.3604 or Aliivibrio_salmonicida_A_A32_bc76__testmultiplegenomes.RAST.CDS.3605) or (Aliivibrio_salmonicida_A_A32_bc76__testmultiplegenomes.RAST.CDS.3597 and Aliivibrio_salmonicida_A_A32_bc76__testmultiplegenomes.RAST.CDS.3598).

Lipid A-core biosynthesis (E. coli K-12)
- 3 H+ + ADP-L-glycero-D-manno-heptose + KDO(2)-lipid (A) <=> ADP + Heptosyl-kdo2-lipidA in the cytosol. RXN0 5118c (EC 2.4.-.-), encoded by Aliivibrio_salmonicida_A_A32_bc76__testmultiplegenomes.RAST.CDS.125.
- ADP-L-glycero-D-manno-heptose + Heptosyl-kdo2-lipidA <=> ADP + Heptosyl-heptosyl-kdo2-lipidA in the cytosol. RXN0 5061c (EC 2.-.-.-), encoded by Aliivibrio_salmonicida_A_A32_bc76__testmultiplegenomes.RAST.CDS.135.

superpathway of methylglyoxal degradation
- D-Lactate + Ubiquinone-8 => Pyruvate + Ubiquinol-8 in the cytosol. DLACTDEHYDROGFAD RXNcmetaexpCPD 9956 (EC 1.1.-.-, 1.1.2.4, 1.1.5.-), encoded by Aliivibrio_salmonicida_A_A32_bc76__testmultiplegenomes.RAST.CDS.1748.

aerobic respiration I (cytochrome c)
- H+ + NADH + Ubiquinone-8 => NAD+ + Ubiquinol-8 in the cytosol. dihydronicotinamide adenine dinucleotide coenzyme Q reductase (EC 1.6.5.2, 1.6.5.3, 1.6.5.9), encoded by (Aliivibrio_salmonicida_A_A32_bc76__testmultiplegenomes.RAST.CDS.2316 or Aliivibrio_salmonicida_A_A32_bc76__testmultiplegenomes.RAST.CDS.1608) or Aliivibrio_salmonicida_A_A32_bc76__testmultiplegenomes.RAST.CDS.1820.
- Succinate + Ubiquinone-8 => Fumarate + Ubiquinol-8 in the cytosol. fumarate reductase complex ie FRD involved in anaerobic respiration repressed in aerobic respiration (EC 1.3.5.1, 1.3.99.1), encoded by Aliivibrio_salmonicida_A_A32_bc76__testmultiplegenomes.RAST.CDS.2603 or (Aliivibrio_salmonicida_A_A32_bc76__testmultiplegenomes.RAST.CDS.2606 and Aliivibrio_salmonicida_A_A32_bc76__testmultiplegenomes.RAST.CDS.824 and Aliivibrio_salmonicida_A_A32_bc76__testmultiplegenomes.RAST.CDS.825 and Aliivibrio_salmonicida_A_A32_bc76__testmultiplegenomes.RAST.CDS.2605) or Aliivibrio_salmonicida_A_A32_bc76__testmultiplegenomes.RAST.CDS.827 or Aliivibrio_salmonicida_A_A32_bc76__testmultiplegenomes.RAST.CDS.826 or Aliivibrio_salmonicida_A_A32_bc76__testmultiplegenomes.RAST.CDS.2604.

spermine and spermidine degradation I
- Acetyl-CoA + Spermidine => H+ + CoA + N1-Acetylspermidine in the cytosol. SPERMACTRAN RXNc (EC 2.3.1.57), encoded by Aliivibrio_salmonicida_A_A32_bc76__testmultiplegenomes.RAST.CDS.3555.

bis(tungstenpterin) cofactor biosynthesis
- ATP [cytosol] + H2O [cytosol] + Tungstate [extracellular space] => H+ [cytosol] + ADP [cytosol] + Phosphate [cytosol] + Tungstate [cytosol]. tungstate transport via ABC system periplasm (EC 7.3.2.g), encoded by Aliivibrio_salmonicida_A_A32_bc76__testmultiplegenomes.RAST.CDS.1286 or Aliivibrio_salmonicida_A_A32_bc76__testmultiplegenomes.RAST.CDS.1287 or Aliivibrio_salmonicida_A_A32_bc76__testmultiplegenomes.RAST.CDS.1288.

superpathway of phospholipid biosynthesis I (bacteria)
- Glycerol 3-phosphate + Stearoyl-CoA (n-C18:0CoA) => CoA + 1-octadecanoyl-sn-glycerol 3-phosphate in the cytosol. acyl CoA sn glycerol 3 phosphate 1 O acyltransferase (EC 2.3.1.15), encoded by Aliivibrio_salmonicida_A_A32_bc76__testmultiplegenomes.RAST.CDS.2702.

heterolactic fermentation
- NAD+ + 6-Phospho-D-gluconate => CO2 + NADH + D-Ribulose 5-phosphate in the cytosol. RXN 3341c (EC 1.1.1.343, 1.1.1.44), encoded by Aliivibrio_salmonicida_A_A32_bc76__testmultiplegenomes.RAST.CDS.3183.

S-methyl-5'-thioadenosine degradation III
- H2O + H+ + 5-Methylthioadenosine => Ammonium + 5'-Deoxy-5'-methylthioinosine in the cytosol. S methyl 5 thioadenosine amidohydrolase (EC 3.5.4.31), encoded by Aliivibrio_salmonicida_A_A32_bc76__testmultiplegenomes.RAST.CDS.1596 or Aliivibrio_salmonicida_A_A32_bc76__testmultiplegenomes.RAST.CDS.1471.

base-degraded thiamine salvage
- H2O + H+ + (4-amino-2-methylpyrimidin-5-yl)methanaminium <=> Ammonium + 4-Amino-5-hydroxymethyl-2-methylpyrimidine in the cytosol. 4 amino 5 aminomethyl 2 methylpyrimidine aminohydrolase (EC 3.5.99.2), encoded by Aliivibrio_salmonicida_A_A32_bc76__testmultiplegenomes.RAST.CDS.2926.

thiamine diphosphate biosynthesis I (E. coli)
- 2 H+ + 2-Methyl-4-amino-5-hydroxymethylpyrimidine diphosphate + 2-[(2R,5Z)-2-Carboxy-4-methylthiazol-5(2H)-ylidene]ethyl phosphate => Diphosphate + CO2 + Thiamin monophosphate in the cytosol. thiamin phosphate synthase (EC 2.5.1.3), encoded by Aliivibrio_salmonicida_A_A32_bc76__testmultiplegenomes.RAST.CDS.25 or Aliivibrio_salmonicida_A_A32_bc76__testmultiplegenomes.RAST.CDS.2928.

lipoate biosynthesis and incorporation III (Bacillus)
- Octanoyl-ACP (n-C8:0ACP) + Gcv-H <=> H+ + ACP + N(6)-octanoyl-L-lysine residue in the cytosol. octanoyl GcvH transferase (EC 2.3.1.181), encoded by Aliivibrio_salmonicida_A_A32_bc76__testmultiplegenomes.RAST.CDS.753.

L-lysine degradation VII
- Hydrogen peroxide + 6-Amino-2-oxohexanoate => H2O + CO2 + 5-Aminopentanoate in the cytosol. RXN 8243c, encoded by unknown gene.

thiazole biosynthesis II (aerobic bacteria)
- Diphosphate + Adenylated-ThiS-Proteins => ATP + C-terminal Gly-Gly residue in the cytosol. ATP ThiS adenylyltransferase (EC 2.7.7.73, 2.7.7.M15), encoded by Aliivibrio_salmonicida_A_A32_bc76__testmultiplegenomes.RAST.CDS.26.
- 2 H2O + H+ + 2-[(2R,5Z)-2-Carboxy-4-methylthiazol-5(2H)-ylidene]ethyl phosphate + C-terminal Gly-Gly residue => 1-deoxy-D-xylulose 5-phosphate + imogly + C-terminal Gly-NH-CH(2)-C(O)SH residue in the cytosol. thiazole synthase (EC 2.8.1.10), encoded by Aliivibrio_salmonicida_A_A32_bc76__testmultiplegenomes.RAST.CDS.28.

guanylyl molybdenum cofactor biosynthesis
- GTP + Mo-molybdopterin <=> Diphosphate + MGD in the cytosol. MobA (EC 2.7.7.77), encoded by Aliivibrio_salmonicida_A_A32_bc76__testmultiplegenomes.RAST.CDS.1285.

glycogen degradation I
- Phosphate + Maltotetraose => D-Glucose 1-phosphate + Maltotriose in the cytosol. maltodextrin phosphorylase (EC 2.4.1.1), encoded by Aliivibrio_salmonicida_A_A32_bc76__testmultiplegenomes.RAST.CDS.3008.

biotin biosynthesis II
- L-Lysine + 8-Amino-7-oxononanoate <=> 7,8-Diaminononanoate + L 2 Aminoadipate 6 semialdehyde in the cytosol. L lysine 8 amino 7 oxononanoate aminotransferase (EC 2.6.1.105), encoded by Aliivibrio_salmonicida_A_A32_bc76__testmultiplegenomes.RAST.CDS.3096.

bis(guanylyl molybdenum cofactor) biosynthesis
- H+ + M02488 + Mo-molybdopterin <=> H2O + bis(molybdenum cofactor) in the cytosol. R_rxn41683, encoded by Aliivibrio_salmonicida_A_A32_bc76__testmultiplegenomes.RAST.CDS.1285.
- 2 GTP + bis(molybdenum cofactor) <=> 2 Diphosphate + bis(guanylyl molybdopterin) cofactor in the cytosol. R_rxn44539 (EC 2.7.7.77), encoded by Aliivibrio_salmonicida_A_A32_bc76__testmultiplegenomes.RAST.CDS.1285.

pyoverdine I biosynthesis
- O2 + NADPH + Ornithine <=> H2O + NADP+ + (2S)-2-azaniumyl-5-(hydroxyamino)pentanoate in the cytosol. R_rxn42682 (EC 1.14.13.195), encoded by Aliivibrio_salmonicida_A_A32_bc76__testmultiplegenomes.RAST.CDS.4090 or Aliivibrio_salmonicida_A_A32_bc76__testmultiplegenomes.RAST.CDS.3788.

thiazole biosynthesis I (facultative anaerobic bacteria)
- NADPH + S-Adenosyl-L-methionine + L-Tyrosine <=> NADP+ + L-Methionine + 5'-Deoxyadenosine + imogly + P-Cresol in the cytosol. R_rxn42709 (EC 4.1.99.19), encoded by Aliivibrio_salmonicida_A_A32_bc76__testmultiplegenomes.RAST.CDS.29.

methylerythritol phosphate pathway I
- H2O + 1-hydroxy-2-methyl-2-(E)-butenyl 4-diphosphate + Oxidized-flavodoxins <=> 2 H+ + 2-C-methyl-D-erythritol 2,4-cyclodiphosphate + Reduced-flavodoxins in the cytosol. R_rxn43581 (EC 1.17.7.3), encoded by Aliivibrio_salmonicida_A_A32_bc76__testmultiplegenomes.RAST.CDS.619.

methanogenesis from H2 and CO2
- H2O + 2 Oxidized ferredoxin + Formyl-methanofurans <=> H+ + CO2 + 2 Reduced ferredoxin + Methanofurans in the cytosol. R_rxn46184 (EC 1.2.7.12), encoded by Aliivibrio_salmonicida_A_A32_bc76__testmultiplegenomes.RAST.CDS.2275 or Aliivibrio_salmonicida_A_A32_bc76__testmultiplegenomes.RAST.CDS.962.

prenylated FMNH2 biosynthesis
- Reduced FMN + DMAP <=> Phosphate + 3,3,4,5-tetramethyl-7-[(2S,3S,4R)-2,3,4-trihydroxy-5-(phosphonatooxy)pentyl]-2,3-dihydro-1H,7H-naphtho[1,8-fg]pteridine-9,11(8H,10H)-dione in the cytosol. R_rxn46694 (EC 2.5.1.129), encoded by Aliivibrio_salmonicida_A_A32_bc76__testmultiplegenomes.RAST.CDS.232.